PlantCoreMetabolism v1.3.0 (cropsinsilico/ODE_FBA_Photosynthesis2021): lysinedegradationII
Organism: an organism or community that the file does not name
3 reactions.

- H2O + NAD + Allysine -> 2 H+ + NADH + CPD-468 in the cytoplasm. ALLYSINE-DEHYDROG-RXN:NIL (EC 1.2.1.31), no gene assigned.
- 2-KETOGLUTARATE + CPD-468 -> 2K-ADIPATE + L-Glutamate in the cytoplasm. 2-AMINOADIPATE-AMINOTRANSFERASE-RXN:2-aminoadipate aminotransferase (EC 2.6.1.39), no gene assigned.
- NAD + CO-A + 2K-ADIPATE -> CARBON-DIOXIDE + GLUTARYL-COA + NADH in the mitochondrion. 2-KETO-ADIPATE-DEHYDROG-RXN:NIL, no gene assigned.